lane122s000544_bin.1.s (franciscozorrilla/soil_auxo): Pentose phosphate pathway
Organism: an organism or community that the file does not name
10 reactions and 8 genes.
The model file names no subsystems; reactions are grouped by the subsystem or pathway that their identifiers have in BiGG, VMH, KEGG or MetaCyc, so a group may be only a fragment of its pathway.

- 2-Dehydro-3-deoxy-D-gluconate 6-phosphate => Glyceraldehyde 3-phosphate + Pyruvate in the cytosol. 2-dehydro-3-deoxy-phosphogluconate aldolase (EC 4.1.2.14, 4.1.2.55), no gene assigned.
- Glyceraldehyde 3-phosphate + Sedoheptulose 7-phosphate <=> D-Erythrose 4-phosphate + D-Fructose 6-phosphate in the cytosol. Transaldolase (EC 2.2.1.2), encoded by NODE_5_length_214661_cov_128_368676_134.
- D-Erythrose 4-phosphate + D-Xylulose 5-phosphate <=> D-Fructose 6-phosphate + Glyceraldehyde 3-phosphate in the cytosol. Transketolase (EC 2.2.1.1), encoded by NODE_2_length_1020987_cov_112_926153_219.
- Alpha-D-Ribose 5-phosphate + D-Xylulose 5-phosphate <=> Glyceraldehyde 3-phosphate + Sedoheptulose 7-phosphate in the cytosol. Transketolase (EC 2.2.1.1), encoded by NODE_2_length_1020987_cov_112_926153_219.
- D-Glucose 6-phosphate <=> Beta D glucose 6 phosphate in the cytosol. Glucose 6 phosphate isomerase (EC 5.1.3.15, 5.3.1.9), encoded by NODE_7_length_171941_cov_135_889895_4.
- Beta D glucose 6 phosphate + NADP+ => 6-phospho-D-glucono-1,5-lactone + H+ + NADPH in the cytosol. Beta-D-Glucose-6-phosphate NADP+ 1-oxoreductase (EC 1.1.1.363, 1.1.1.49), no gene assigned.
- 6-phospho-D-glucono-1,5-lactone + H2O => 6-Phospho-D-gluconate + H+ in the cytosol. 6-phosphogluconolactonase (EC 3.1.1.31), encoded by NODE_2_length_1020987_cov_112_926153_366.
- 6-Phospho-D-gluconate + NADP+ => CO2 + NADPH + D-Ribulose 5-phosphate in the cytosol. Phosphogluconate dehydrogenase (EC 1.1.1.351, 1.1.1.44), encoded by NODE_1_length_2128098_cov_95_834538_1252.
- D-Ribulose 5-phosphate <=> D-Xylulose 5-phosphate in the cytosol. Ribulose 5-phosphate 3-epimerase (EC 5.1.3.1), encoded by NODE_2_length_1020987_cov_112_926153_486.
- Alpha-D-Ribose 5-phosphate <=> D-Ribulose 5-phosphate in the cytosol. Ribose-5-phosphate isomerase (EC 5.3.1.6), encoded by NODE_1_length_2128098_cov_95_834538_1793 or NODE_4_length_224704_cov_143_460336_36.

Genes: NODE_7_length_171941_cov_135_889895_4, NODE_1_length_2128098_cov_95_834538_1252, NODE_2_length_1020987_cov_112_926153_366, NODE_2_length_1020987_cov_112_926153_486, NODE_1_length_2128098_cov_95_834538_1793, NODE_4_length_224704_cov_143_460336_36, NODE_5_length_214661_cov_128_368676_134, NODE_2_length_1020987_cov_112_926153_219